Nitrogen metabolism in an organism or community that the file does not name
Subsystem of NT5026 (franciscozorrilla/melanie_screen_GEMs), a genome-scale metabolic model of an organism or community that the file does not name. It holds 12 reactions and 11 genes.
The model file names no subsystems; reactions are grouped by the subsystem or pathway that their identifiers have in BiGG, VMH, KEGG or MetaCyc, so a group may be only a fragment of its pathway.

reaction | equation | compartment | EC | gene rule | PMID
Agmatine deaminase | Agmatine + H2O -> H+ + Ammonium + N-Carbamoylputrescine | cytosol | 3.5.3.12 | - | -
N-carbamoylputrescine amidohydrolase | 2 H+ + 2 H2O + N-Carbamoylputrescine -> Bicarbonate + Ammonium + Putrescine | cytosol | - | NZ_CP022464_2_3700 | -
Allantoinase | Allantoin + H2O -> Allantoate + H+ | cytosol | 3.5.2.5 | NZ_CP022464_2_3329 or NZ_CP022464_2_3663 | -
Carbamate kinase | ATP + CO2 + Ammonium <-> ADP + Carbamoyl phosphate + 2 H+ | cytosol | 2.7.2.2 | NZ_CP022464_2_3323 or NZ_CP022464_2_4023 | -
NADH:flavorubredoxin oxidoreductase | H+ + NADH + 2 Nitric oxide -> H2O + Nitrous oxide + NAD+ | cytosol | 1.7.1.14 | NZ_CP022464_2_2382 | -
Nitrous oxide reductase (nadh) | H+ + Nitrous oxide + NADH -> H2O + NAD+ + Nitrogen | cytosol | 1.7.99.6 | - | -
Nitrogenase | 16 ATP + 16 H2O + 4 Ferredoxin (reduced form 4:2) + Nitrogen -> 16 ADP + 6 H+ + H2 + 2 Ammonium + 16 Phosphate + 4 Ferredoxin (oxidized form 4:2) | cytosol | - | NZ_CP022464_2_1843 and NZ_CP022464_2_1845 | -
Nitric oxide reductase (rubredoxin) | 2 H+ + 2 Nitric oxide + 2 Rubredoxin reduced -> H2O + Nitrous oxide + 2 Rubredoxin oxidized | cytosol | - | (NZ_CP022464_2_2382 and NZ_CP022464_2_3401) or (NZ_CP022464_2_2382 and NZ_CP022464_2_5624) | -
Nitrite Reductase (Ubiquinole-8, periplasm) | 3 Ubiquinol-8 [cytosol] + 2 H+ [periplasm] + Nitrite [periplasm] -> 3 Ubiquinone-8 [cytosol] + 2 H2O [periplasm] + Ammonium [periplasm] | several | - | - | -
Nitrite reductase (NADH) | 4 H+ + 3 NADH + Nitrite -> H2O + 3 NAD+ + Ammonium hydroxide | cytosol | - | NZ_CP022464_2_1070 | -
Nitrite reductase (NADPH) | 4 H+ + 3 NADPH + Nitrite -> H2O + 3 NADP+ + Ammonium hydroxide | cytosol | 1.7.1.4 | NZ_CP022464_2_1070 | -
Oxamate transcarbamoylase | Oxalureate + Phosphate -> Carbamoyl phosphate + Oxamate | cytosol | 2.1.3.5 | - | -